A KEGG organism pathway
Organism: Bacillus cereus NC7401 (Prokaryotes > Bacteria > Bacilli > Bacillus)
The steps and any description are KEGG's general ones. This genome's genes are matched to them by orthology.

## Reaction sequence 1
1. Acetyl-CoA <=> Acetyl phosphate. Acetyl-CoA + Orthophosphate <=> CoA + Acetyl phosphate (R00230, EC 2.3.1.8). Catalysed by phosphate acetyltransferase: BCN_5315.
2. Acetyl phosphate <=> Acetate. ATP + Acetate <=> ADP + Acetyl phosphate (R00315, EC 2.7.2.1). Catalysed by acetate kinase: BCN_4545.

## Further reactions
* L-Glutamate => 2-Oxoglutarate. L-Glutamate + NAD+ + H2O <=> 2-Oxoglutarate + Ammonia + NADH + H+ (R00243, EC 1.4.1.2). Catalysed by glutamate dehydrogenase: BCN_1469.
* Taurine + Pyruvate <=> Sulfoacetaldehyde + L-Alanine (R05652, EC 2.6.1.77). Catalysed by taurine-pyruvate aminotransferase: BCN_1588.
* L-Alanine <=> Pyruvate. L-Alanine + NAD+ + H2O <=> Pyruvate + Ammonia + NADH + H+ (R00396, EC 1.4.1.1). Catalysed by alanine dehydrogenase: BCN_0567, BCN_4526.

Name of this pathway: Taurine and hypotaurine metabolism - Bacillus cereus NC7401
KEGG pathway bnc00430
Class: Metabolism > Metabolism of other amino acids

## Modules complete in this genome
* Phosphate acetyltransferase-acetate kinase pathway, acetyl-CoA => acetate (M00579)
